Lactobacillus rhamnosus strain Lrh34 (Tjmoutinho/Lactobacillus): One carbon pool by folate
Organism: Lacticaseibacillus rhamnosus
11 reactions and 7 genes.
The model file names no subsystems; reactions are grouped by the subsystem or pathway that their identifiers have in BiGG, VMH, KEGG or MetaCyc, so a group may be only a fragment of its pathway.

- NADP + 5-Methyltetrahydrofolate ⇌ NADPH + H+ + 5-10-Methylenetetrahydrofolate in the cytosol. 5-methyltetrahydrofolate:NADP+ oxidoreductase (EC 1.5.1.20), encoded by 47715_._151_._peg_._128.
- NADP + 5-10-Methylenetetrahydrofolate ⇌ NADPH + 5-10-Methenyltetrahydrofolate in the cytosol. 5,10-methylenetetrahydrofolate:NADP+ oxidoreductase (EC 1.5.1.5), encoded by 47715_._151_._peg_._2630 and 47715_._151_._peg_._2630.
- H2O + 5-10-Methenyltetrahydrofolate ⇌ H+ + 10-Formyltetrahydrofolate in the cytosol. 5,10-Methenyltetrahydrofolate 5-hydrolase(decyclizing) (EC 3.5.4.9), encoded by 47715_._151_._peg_._2937 or (47715_._151_._peg_._2630 and 47715_._151_._peg_._2630).
- ATP + Formate + Tetrahydrofolate ⇌ ADP + Phosphate + 10-Formyltetrahydrofolate in the cytosol. Formate:tetrahydrofolate ligase (ADP-forming) (EC 6.3.4.3), encoded by 47715_._151_._peg_._2937.
- 2 H+ + Tetrahydrofolate + N-Formyl-GAR ⇌ H2O + 5-10-Methenyltetrahydrofolate + GAR in the cytosol. rxn03005 (EC 2.1.2.2), encoded by 47715_._151_._peg_._2844.
- H2O + 5-10-Methenyltetrahydrofolate ⇌ H+ + 5-Formyltetrahydrofolate in the cytosol. S-Aminomethyldihydrolipoylprotein:(6S)-tetrahydrofolate aminomethyltransferase (ammonia-forming) (EC 2.1.2.10), encoded by 47715_._151_._peg_._2844.
- L-Glutamate + 5-Formyltetrahydrofolate ⇌ H+ + Tetrahydrofolate + N-Formyl-L-glutamate in the cytosol. 5-Formyltetrahydrofolate:L-glutamate N-formiminotransferase (EC 2.1.2.5), encoded by 47715_._151_._peg_._2859.
- NADP + Tetrahydrofolate ⇌ NADPH + H+ + Dihydrofolate in the cytosol. 5,6,7,8-Tetrahydrofolate:NADP+ oxidoreductase (EC 1.5.1.3), encoded by 47715_._151_._peg_._1729.
- NADP + Dihydrofolate ⇌ NADPH + H+ + Folate in the cytosol. Dihydrofolate:NADP+ oxidoreductase (EC 1.5.1.3), encoded by 47715_._151_._peg_._1729.
- ATP + 5-Formyltetrahydrofolate → ADP + Phosphate + 5-10-Methenyltetrahydrofolate in the cytosol. 5-Formyltetrahydrofolate cyclo-ligase (ADP-forming) (EC 6.3.3.2), encoded by 47715_._151_._peg_._8.
- NAD + 5-Methyltetrahydrofolate ⇌ NADH + H+ + 5-10-Methylenetetrahydrofolate in the cytosol. 5-methyltetrahydrofolate:NAD+ oxidoreductase (EC 1.5.1.20), encoded by 47715_._151_._peg_._128.